Biosynthesis of siderophore group nonribosomal peptides - Escherichia coli K-12 W3110
KEGG pathway ecj01053
Organism: Escherichia coli K-12 W3110 (Prokaryotes > Bacteria > Enterobacteria > Escherichia)
The steps and any description are KEGG's general ones. This genome's genes are matched to them by orthology.
Class: Metabolism > Metabolism of terpenoids and polyketides

## Reactions
- Chorismate <=> Isochorismate (R01717, EC 5.4.4.2). Catalysed by isochorismate synthase: entC (JW0585); menaquinone-specific isochorismate synthase: menF (JW2260).
- Isochorismate => (2S,3S)-2,3-Dihydro-2,3-dihydroxybenzoate. Isochorismate + H2O <=> (2S,3S)-2,3-Dihydro-2,3-dihydroxybenzoate + Pyruvate (R03037, EC 3.3.2.1). Catalysed by bifunctional isochorismate lyase / aryl carrier protein: entB (JW0587).
- (2S,3S)-2,3-Dihydro-2,3-dihydroxybenzoate => 2,3-Dihydroxybenzoate. (2S,3S)-2,3-Dihydro-2,3-dihydroxybenzoate + NAD+ <=> 2,3-Dihydroxybenzoate + NADH + H+ (R01505, EC 1.3.1.28). Catalysed by 2,3-dihydro-2,3-dihydroxybenzoate dehydrogenase: entA (JW0588).
- 2,3-Dihydroxybenzoate => Enterochelin. 6 ATP + 3 2,3-Dihydroxybenzoate + 3 L-Serine <=> Enterochelin + 6 AMP + 6 Diphosphate (R07644, EC 6.3.2.14). Catalysed by bifunctional isochorismate lyase / aryl carrier protein: entB; enterobactin synthetase component D / holo-[acyl-carrier protein] synthase: entD (JW5085); 2,3-dihydroxybenzoate---[aryl-carrier protein] ligase: entE (JW0586); L-serine---[L-seryl-carrier protein] ligase: entF (JW0578).

## Other genes on the map
- ybdB (JW0589): conserved hypothetical protein [K24147]

## Compounds on the reference map, across all species
Citrate; 2,3-Dihydroxybenzoate; 3,4-Dihydroxybenzoate; Chorismate; Spermidine; Salicylate; Isochorismate; 3-Dehydroshikimate; (2S,3S)-2,3-Dihydro-2,3-dihydroxybenzoate; Enterochelin; Vibriobactin; Pyochelin; Yersiniabactin; Mycobactin S; Corynebactin; Myxochelin A; Myxochelin B; 3,4-Dihydroxybenzoyl-[aryl-carrier protein]; (3,4-Dihydroxybenzoyl)adenylate; N-Citryl-spermidine; N1-(3,4-Dihydroxybenzoyl)-N8-citryl spermidine; N8,N'8-Citryl-bis(spermidine); N1-(3,4-Dihydroxybenzoyl)-N8,N'8-citryl-bis(spermidine); Petrobactin

## Related pathways
- Phenylalanine, tyrosine and tryptophan biosynthesis
